One subsystem of AGORA 1.03 Dyadobacter fermentans DSM 18053, a genome-scale metabolic model of Dyadobacter fermentans DSM 18053: 14 reactions and 19 genes.

reaction | equation | compartment | EC | gene rule | PMID
aldehyde dehydrogenase (aminoacetaldehyde, nad[c]) | Aminoacetaldehyde + H2O + NAD+ <=> Glycine + 2 H+ + NADH | cytosol | - | g.1690.peg.4136 or g.1690.peg.5841 | -
Acetyl-CoA:carbon-dioxide ligase (ADP-forming) | Acetyl-CoA + Carboxybiotin-carboxyl-carrier protein => Holocarboxylase (biotin covalent bound to Lys residue of apoC) + Malonyl-CoA | cytosol | - | (g.1690.peg.2881 or g.1690.peg.2327) and (g.1690.peg.2327 or g.1690.peg.5954) | -
2-Oxogluterate synthase | CO2 + NADH + Succinyl-CoA => 2-Oxoglutarate + CoA + NAD+ | cytosol | - | 471854.4.peg.2551 or 471854.4.peg.2552 | -
alcohol dehydrogenase (glycerol) | D-Glyceraldehyde + H+ + NADH <=> Glycerol + NAD+ | cytosol | 1.1.1.21, 1.1.1.72 | g.1690.peg.3603 or g.1690.peg.5713 or g.1690.peg.5485 | -
Hydroxyacylglutathione Hydrolase | H2O + (R)-S-lactoylglutathionate(1-) => Reduced glutathione + H+ + (R)-lactate | cytosol | 3.1.2.6 | g.1690.peg.4972 | -
D-Lactate dehydrogenase irreversible | 2 Ferricytochrome c + (R)-lactate => 2 Ferrocytochrome C + 2 H+ + pyruvate | cytosol | - | g.1690.peg.215 | -
D-Lactate Dehydrogenase | (R)-lactate + NAD+ <=> H+ + NADH + pyruvate | cytosol | 1.1.1.28 | g.1690.peg.215 or g.1690.peg.215 | -
pyruvaldehyde NAD oxidoreductase | H2O + methylglyoxal + NAD+ <=> 2 H+ + NADH + pyruvate | cytosol | - | g.1690.peg.3875 | -
D-lactate dehydrogenase | (R)-lactate + Ubiquinone-8 => pyruvate + Ubiquinol-8 | cytosol | - | g.1690.peg.215 | -
Lactaldehyde Dehydrogenase | H2O + (S)-lactaldehyde + NAD+ => 2 H+ + (S)-lactate + NADH | cytosol | 1.2.1.22 | g.1690.peg.4605 or (g.1690.peg.4826 and g.1690.peg.4826) | -
S lactate acetaldehyde lyase formate forming, irreversible | (S)-lactate => acetaldehyde + Formate | cytosol | - | g.1690.peg.3053 | -
Lactaldehyde Dehydrogenase | H2O + (R)-lactaldehyde + NAD+ => 2 H+ + (R)-lactate + NADH | cytosol | 1.2.1.23, 1.2.1.3 | g.1690.peg.3875 | -
Malic Enzyme (NADP) | (S)-malate(2-) + NADP+ => CO2 + NADPH + pyruvate | cytosol | 1.1.1.40 | g.1690.peg.1123 | -
phosphoenolpyruvate carboxylase | CO2 + H2O + Phosphoenolpyruvate => H+ + Oxaloacetate + phosphate | cytosol | 4.1.1.31 | g.1690.peg.3226 or g.1690.peg.2998 | -

Subsystem: Pyruvate metabolism